A KEGG organism pathway
Organism: Leptinotarsa decemlineata (Colorado potato beetle) (Eukaryotes > Animals > Insects > Coleoptera)
Projected from a reference pathway through KEGG orthologs, so not all of it need apply to this organism.

Reaction sequence 1
1. beta-D-Glucose 6-phosphate <=> D-Glucono-1,5-lactone 6-phosphate. beta-D-Glucose 6-phosphate + NADP+ <=> D-Glucono-1,5-lactone 6-phosphate + NADPH + H+ (R02736, EC 1.1.1.363, 1.1.1.49). Catalysed by glucose-6-phosphate 1-dehydrogenase: 111511216, Zw (111517786). Alternatively: beta-D-Glucose 6-phosphate + NAD+ <=> D-Glucono-1,5-lactone 6-phosphate + NADH + H+ (R10907, EC 1.1.1.363). Catalysed by glucose-6-phosphate 1-dehydrogenase: 111511216, Zw.
2. D-Glucono-1,5-lactone 6-phosphate <=> 6-Phospho-D-gluconate. D-Glucono-1,5-lactone 6-phosphate + H2O <=> 6-Phospho-D-gluconate (R02035, EC 3.1.1.31). Catalysed by 6-phosphogluconolactonase: Pgls (111513910).
3. 6-Phospho-D-gluconate <=> D-Ribulose 5-phosphate. 6-Phospho-D-gluconate + NADP+ <=> D-Ribulose 5-phosphate + CO2 + NADPH + H+ (R01528, EC 1.1.1.44). Catalysed by 6-phosphogluconate dehydrogenase: Pgd (111503603). Alternatively: 6-Phospho-D-gluconate + NAD+ <=> D-Ribulose 5-phosphate + CO2 + NADH + H+ (R10221, EC 1.1.1.343). Catalysed by 6-phosphogluconate dehydrogenase: Pgd.
4. D-Ribulose 5-phosphate <=> D-Xylulose 5-phosphate (R01529, EC 5.1.3.1). Catalysed by ribulose-phosphate 3-epimerase: Rpe (111506646).
5. From the product of step 3: D-Ribulose 5-phosphate <=> D-Ribose 5-phosphate. D-Ribose 5-phosphate <=> D-Ribulose 5-phosphate (R01056, EC 5.3.1.6). Catalysed by ribose 5-phosphate isomerase A: Rpi (111517776).
6. D-Ribose 5-phosphate + D-Xylulose 5-phosphate <=> Sedoheptulose 7-phosphate + D-Glyceraldehyde 3-phosphate. Sedoheptulose 7-phosphate + D-Glyceraldehyde 3-phosphate <=> D-Ribose 5-phosphate + D-Xylulose 5-phosphate (R01641, EC 2.2.1.1). Catalysed by transketolase: 111509414, 111511994, 111511995.
7. Sedoheptulose 7-phosphate + D-Glyceraldehyde 3-phosphate <=> D-Erythrose 4-phosphate + D-Fructose 6-phosphate (R08575, EC 2.2.1.2). Catalysed by transaldolase: Taldo (111506139), 111512890.
8. D-Erythrose 4-phosphate + D-Xylulose 5-phosphate <=> D-Fructose 6-phosphate + D-Glyceraldehyde 3-phosphate. D-Fructose 6-phosphate + D-Glyceraldehyde 3-phosphate <=> D-Erythrose 4-phosphate + D-Xylulose 5-phosphate (R01067, EC 2.2.1.1). Catalysed by transketolase: 111509414, 111511994, 111511995.
9. D-Fructose 6-phosphate <=> alpha-D-Glucose 6-phosphate. alpha-D-Glucose 6-phosphate <=> D-Fructose 6-phosphate (R13199, EC 5.3.1.9). Catalysed by glucose-6-phosphate isomerase: Pgi (111507108).
10. alpha-D-Glucose 6-phosphate <=> beta-D-Glucose 6-phosphate (R02739, EC 5.1.3.15, 5.3.1.9). Catalysed by glucose-6-phosphate 1-epimerase: 111505360, 111508263, 111516985; glucose-6-phosphate isomerase: Pgi.

Reaction sequence 2 (genes listed for only part of it)
1. CO2 + D-Ribulose 1,5-bisphosphate <=> 3-Phospho-D-glycerate. Reaction R00024. No gene is listed for this step.
2. 3-Phospho-D-glycerate <=> 3-Phospho-D-glyceroyl phosphate. Reaction R01512. No gene is listed for this step.
3. 3-Phospho-D-glyceroyl phosphate <=> D-Glyceraldehyde 3-phosphate. D-Glyceraldehyde 3-phosphate + Orthophosphate + NAD+ <=> 3-Phospho-D-glyceroyl phosphate + NADH + H+ (R01061, EC 1.2.1.12). Catalysed by glyceraldehyde 3-phosphate dehydrogenase (phosphorylating): 111504144, 111504778, 111505871.
4. D-Glyceraldehyde 3-phosphate <=> Glycerone phosphate (R01015, EC 5.3.1.1). Catalysed by triosephosphate isomerase (TIM): Tpi (111505445).
5. D-Glyceraldehyde 3-phosphate + Glycerone phosphate <=> D-Fructose 1,6-bisphosphate. D-Fructose 1,6-bisphosphate <=> Glycerone phosphate + D-Glyceraldehyde 3-phosphate (R01068, EC 4.1.2.13). Catalysed by fructose-bisphosphate aldolase, class I: Ald1 (111508538).
6. D-Fructose 1,6-bisphosphate <=> D-Fructose 6-phosphate. D-Fructose 1,6-bisphosphate + H2O <=> D-Fructose 6-phosphate + Orthophosphate (R00762, EC 3.1.3.11). Catalysed by fructose-1,6-bisphosphatase I: fbp (111514917).
7. D-Fructose 6-phosphate + D-Glyceraldehyde 3-phosphate <=> D-Erythrose 4-phosphate + D-Xylulose 5-phosphate. Reaction R01067 (111509414, 111511994, 111511995), as in step 8 of reaction sequence 1.
8. D-Erythrose 4-phosphate + Glycerone phosphate <=> Sedoheptulose 1,7-bisphosphate. Sedoheptulose 1,7-bisphosphate <=> Glycerone phosphate + D-Erythrose 4-phosphate (R01829, EC 4.1.2.13). Catalysed by fructose-bisphosphate aldolase, class I: Ald1.
9. From the product of step 7: D-Erythrose 4-phosphate + D-Fructose 6-phosphate <=> Sedoheptulose 7-phosphate + D-Glyceraldehyde 3-phosphate. Reaction R08575 (Taldo, 111512890), as in step 7 of reaction sequence 1.
10. From the product of step 8: Sedoheptulose 1,7-bisphosphate <=> Sedoheptulose 7-phosphate. Reaction R01845. No gene is listed for this step.
11. Sedoheptulose 7-phosphate + D-Glyceraldehyde 3-phosphate <=> D-Ribose 5-phosphate + D-Xylulose 5-phosphate. Reaction R01641 (111509414, 111511994, 111511995), as in step 6 of reaction sequence 1.
12. D-Ribose 5-phosphate <=> D-Ribulose 5-phosphate. Reaction R01056 (Rpi), as in step 5 of reaction sequence 1.
13. From the product of step 11: D-Xylulose 5-phosphate <=> D-Ribulose 5-phosphate. Reaction R01529 (Rpe), as in step 4 of reaction sequence 1.
14. D-Ribulose 5-phosphate <=> D-Ribulose 1,5-bisphosphate. Reaction R01523. No gene is listed for this step.

Further reactions
- Acetyl-CoA <=> Malonyl-CoA. ATP + Acetyl-CoA + HCO3- <=> ADP + Orthophosphate + Malonyl-CoA (R00742, EC 6.4.1.2). Catalysed by acetyl-CoA carboxylase / biotin carboxylase 1: ACC (111505470).
- 3-Hydroxypropionyl-CoA <=> Propenoyl-CoA. 3-Hydroxypropionyl-CoA <=> Propenoyl-CoA + H2O (R03045, EC 4.2.1.17). Catalysed by enoyl-CoA hydratase: 111505520, 111511324; enoyl-CoA hydratase / long-chain 3-hydroxyacyl-CoA dehydrogenase: Mtpalpha (111505103).
- Propanoyl-CoA <=> (S)-Methylmalonyl-CoA. ATP + Propanoyl-CoA + HCO3- <=> ADP + Orthophosphate + (S)-Methylmalonyl-CoA (R01859, EC 6.4.1.3). Catalysed by propionyl-CoA carboxylase alpha subunit: 111513854; propionyl-CoA carboxylase beta subunit: 111507159.
- Succinate <=> Fumarate. Quinone + Succinate <=> Hydroquinone + Fumarate (R02164, EC 1.3.5.1). Catalysed by succinate dehydrogenase (ubiquinone) flavoprotein subunit: 111511757, 111517422; succinate dehydrogenase (ubiquinone) iron-sulfur subunit: 111506533, SdhB (111516110), 111516339; succinate dehydrogenase (ubiquinone) cytochrome b560 subunit: 111510414; succinate dehydrogenase (ubiquinone) membrane anchor subunit: SdhD (111514109).
- Fumarate <=> (S)-Malate. (S)-Malate <=> Fumarate + H2O (R01082, EC 4.2.1.2). Catalysed by fumarate hydratase, class II: 111505789.
- Crotonoyl-CoA <=> (S)-3-Hydroxybutanoyl-CoA. (S)-3-Hydroxybutanoyl-CoA <=> Crotonoyl-CoA + H2O (R03026, EC 4.2.1.17). Catalysed by enoyl-CoA hydratase: 111505520, 111511324; enoyl-CoA hydratase / long-chain 3-hydroxyacyl-CoA dehydrogenase: Mtpalpha.
- (S)-3-Hydroxybutanoyl-CoA <=> Acetoacetyl-CoA. (S)-3-Hydroxybutanoyl-CoA + NAD+ <=> Acetoacetyl-CoA + NADH + H+ (R01975, EC 1.1.1.35). Catalysed by 3-hydroxyacyl-CoA dehydrogenase: 111509478, 111517440.
- Acetoacetyl-CoA <=> Acetyl-CoA. 2 Acetyl-CoA <=> CoA + Acetoacetyl-CoA (R00238, EC 2.3.1.9). Catalysed by acetyl-CoA C-acetyltransferase: Acat1 (111510611), Acat2 (111514926).
- Pyruvate <=> Oxaloacetate. ATP + Pyruvate + HCO3- <=> ADP + Orthophosphate + Oxaloacetate (R00344, EC 6.4.1.1). Catalysed by pyruvate carboxylase: PCB (111505319).
- Oxaloacetate <=> (S)-Malate. (S)-Malate + NAD+ <=> Oxaloacetate + NADH + H+ (R00342, EC 1.1.1.37). Catalysed by malate dehydrogenase: Mdh1 (111505613); malate dehydrogenase: 111502607, Mdh2 (111507077), 111510802, 111511505.
- 2-Oxoglutarate <=> Isocitrate. Isocitrate + NADP+ <=> 2-Oxoglutarate + CO2 + NADPH + H+ (R00267, EC 1.1.1.42). Catalysed by isocitrate dehydrogenase: 111505676, Idh (111508501).
- Isocitrate <=> cis-Aconitate. Isocitrate <=> cis-Aconitate + H2O (R01900, EC 4.2.1.3). Catalysed by aconitate hydratase: 111503605, 111510284, 111510288, 111510290, 111514798, 111516117.
- cis-Aconitate <=> Citrate. Citrate <=> cis-Aconitate + H2O (R01325, EC 4.2.1.3). Catalysed by aconitate hydratase: 111503605, 111510284, 111510288, 111510290, 111514798, 111516117.
- Citrate <=> Acetyl-CoA. ATP + Citrate + CoA <=> ADP + Orthophosphate + Acetyl-CoA + Oxaloacetate (R00352, EC 2.3.3.8). Catalysed by ATP citrate (pro-S)-lyase: 111507664, 111507675.
- Oxaloacetate + Acetyl-CoA <=> Citrate. Citrate + CoA <=> Acetyl-CoA + H2O + Oxaloacetate (R00351, EC 2.3.3.1). Catalysed by citrate synthase: 111504030.
- Isocitrate <=> Oxalosuccinate. Isocitrate + NADP+ <=> Oxalosuccinate + NADPH + H+ (R01899, EC 1.1.1.42). Catalysed by isocitrate dehydrogenase: 111505676, Idh.
- Oxalosuccinate <=> 2-Oxoglutarate. Oxalosuccinate <=> 2-Oxoglutarate + CO2 (R00268, EC 1.1.1.42). Catalysed by isocitrate dehydrogenase: 111505676, Idh.
- 2-Oxoglutarate <=> L-Glutamate. L-Glutamate + NADP+ + H2O <=> 2-Oxoglutarate + Ammonia + NADPH + H+ (R00248, EC 1.4.1.3). Catalysed by glutamate dehydrogenase (NAD(P)+): Gdh (111506907), 111506908.
- Glutaryl-CoA <=> Crotonoyl-CoA. Glutaryl-CoA + Electron-transferring flavoprotein <=> Crotonoyl-CoA + Reduced electron-transferring flavoprotein + CO2 (R02488, EC 1.3.8.6). Catalysed by glutaryl-CoA dehydrogenase: 111514135.
- L-2-Aminoadipate <=> 2-Oxoadipate. L-2-Aminoadipate + 2-Oxoglutarate <=> 2-Oxoadipate + L-Glutamate (R01939, EC 2.6.1.39). Catalysed by kynurenine/2-aminoadipate aminotransferase: 111510450.
- Glycine <=> L-Serine. 5,10-Methylenetetrahydrofolate + Glycine + H2O <=> Tetrahydrofolate + L-Serine (R00945, EC 2.1.2.1). Catalysed by glycine hydroxymethyltransferase: Shmt (111505730).
- L-Serine <=> Hydroxypyruvate. L-Serine + Glyoxylate <=> Hydroxypyruvate + Glycine (R00588, EC 2.6.1.45). Catalysed by alanine-glyoxylate transaminase / serine-glyoxylate transaminase / serine-pyruvate transaminase: 111505492.
- Hydroxypyruvate <=> D-Glycerate. D-Glycerate + NAD+ <=> Hydroxypyruvate + NADH + H+ (R01388, EC 1.1.1.81). Catalysed by glyoxylate/hydroxypyruvate reductase: 111507042.
- D-Glycerate <=> 2-Phospho-D-glycerate. D-Glycerate + ATP <=> 2-Phospho-D-glycerate + ADP (R08572, EC 2.7.1.165). Catalysed by glycerate 2-kinase: 111511465, 111515328.
- 2-Phospho-D-glycerate <=> Phosphoenolpyruvate. 2-Phospho-D-glycerate <=> Phosphoenolpyruvate + H2O (R00658, EC 4.2.1.11). Catalysed by enolase 1/2/3: 111505794, 111511105.
- 5-Carboxy-2-pentenoyl-CoA <=> (3S)-3-Hydroxyadipyl-CoA. 5-Carboxy-2-pentenoyl-CoA + H2O <=> (3S)-3-Hydroxyadipyl-CoA (R06942, EC 4.2.1.17). Catalysed by enoyl-CoA hydratase: 111505520, 111511324; enoyl-CoA hydratase / long-chain 3-hydroxyacyl-CoA dehydrogenase: Mtpalpha.
- (3S)-3-Hydroxyadipyl-CoA <=> 3-Oxoadipyl-CoA. (3S)-3-Hydroxyadipyl-CoA + NAD+ <=> 3-Oxoadipyl-CoA + NADH + H+ (R06941, EC 1.1.1.35). Catalysed by 3-hydroxyacyl-CoA dehydrogenase: 111509478, 111517440.
- Oxaloacetate <=> L-Aspartate. L-Aspartate + 2-Oxoglutarate <=> Oxaloacetate + L-Glutamate (R00355, EC 2.6.1.1). Catalysed by aspartate aminotransferase, cytoplasmic: Got1 (111506761); aspartate aminotransferase, mitochondrial: Got2 (111502086), 111513476, 111513477.
- Pyruvate <=> L-Alanine. L-Alanine + 2-Oxoglutarate <=> Pyruvate + L-Glutamate (R00258, EC 2.6.1.2). Catalysed by alanine transaminase: 111505508.
- Acetate <=> Acetyl-CoA. ATP + Acetate + CoA <=> AMP + Diphosphate + Acetyl-CoA (R00235, EC 6.2.1.1). Catalysed by acetyl-CoA synthetase: AcCoAS (111502338).
- Formate + Tetrahydrofolate <=> 10-Formyltetrahydrofolate. Tetrahydrofolate + Formate + ATP <=> ADP + Orthophosphate + 10-Formyltetrahydrofolate (R00943, EC 6.3.4.3). Catalysed by methylenetetrahydrofolate dehydrogenase (NADP+) / methenyltetrahydrofolate cyclohydrolase / formyltetrahydrofolate synthetase: pug (111510065).
- 10-Formyltetrahydrofolate <=> 5,10-Methenyltetrahydrofolate. 5,10-Methenyltetrahydrofolate + H2O <=> 10-Formyltetrahydrofolate + H+ (R01655, EC 3.5.4.9). Catalysed by methylenetetrahydrofolate dehydrogenase (NADP+) / methenyltetrahydrofolate cyclohydrolase / formyltetrahydrofolate synthetase: pug.
- 5,10-Methenyltetrahydrofolate <=> 5,10-Methylenetetrahydrofolate. 5,10-Methylenetetrahydrofolate + NADP+ <=> 5,10-Methenyltetrahydrofolate + NADPH (R01220, EC 1.5.1.5). Catalysed by methylenetetrahydrofolate dehydrogenase (NADP+) / methenyltetrahydrofolate cyclohydrolase / formyltetrahydrofolate synthetase: pug.
- (2R)-3-Sulfolactate <=> 3-Sulfopyruvate. (2R)-3-Sulfolactate + NAD+ <=> 3-Sulfopyruvate + NADH + H+ (R07136, EC 1.1.1.37). Catalysed by malate dehydrogenase: Mdh1; malate dehydrogenase: 111502607, Mdh2, 111510802, 111511505.
- 3-Oxopropanoate <=> Acetyl-CoA. 3-Oxopropanoate + CoA + NAD+ <=> Acetyl-CoA + CO2 + NADH + H+ (R00705, EC 1.2.1.18, 1.2.1.27). Catalysed by malonate-semialdehyde dehydrogenase (acetylating) / methylmalonate-semialdehyde dehydrogenase: 111509331.
- 3-Oxopropanoate <=> Acetyl-CoA. 3-Oxopropanoate + CoA + NADP+ <=> Acetyl-CoA + CO2 + NADPH + H+ (R00706, EC 1.2.1.18). Catalysed by malonate-semialdehyde dehydrogenase (acetylating) / methylmalonate-semialdehyde dehydrogenase: 111509331.
- D-Fructose 6-phosphate <=> D-Fructose 1,6-bisphosphate. ATP + D-Fructose 6-phosphate <=> ADP + D-Fructose 1,6-bisphosphate (R00756, EC 2.7.1.11). Catalysed by 6-phosphofructokinase 1: Pfk (111507587).
- (S)-Malate <=> Pyruvate + CO2. (S)-Malate + NADP+ <=> Pyruvate + CO2 + NADPH + H+ (R00216, EC 1.1.1.40). Catalysed by malate dehydrogenase (oxaloacetate-decarboxylating)(NADP+): Men (111502049), Men-b (111509001).
- Sulfate <=> Adenylyl sulfate. ATP + Sulfate <=> Diphosphate + Adenylyl sulfate (R00529, EC 2.7.7.4). Catalysed by 3'-phosphoadenosine 5'-phosphosulfate synthase: Papss (111511619), 111513485.
- Adenylyl sulfate <=> 3'-Phosphoadenylyl sulfate. ATP + Adenylyl sulfate <=> ADP + 3'-Phosphoadenylyl sulfate (R00509, EC 2.7.1.25). Catalysed by 3'-phosphoadenosine 5'-phosphosulfate synthase: Papss, 111513485.
- Acetaldehyde <=> Acetate. Acetaldehyde + NAD+ + H2O <=> Acetate + NADH + H+ (R00710, EC 1.2.1.3). Catalysed by aldehyde dehydrogenase (NAD+): 111506486, Aldh (111508485), 111509871; aldehyde dehydrogenase family 7 member A1: Aldh7A1 (111518171).
- Acetaldehyde <=> Acetate. Acetaldehyde + NADP+ + H2O <=> Acetate + NADPH + H+ (R00711, EC 1.2.1.5). Catalysed by aldehyde dehydrogenase (NAD(P)+): 111507112, 111515135, 111515823, 111516030.
- Glycolate <=> Glyoxylate. Glycolate + NADP+ <=> Glyoxylate + NADPH + H+ (R00465, EC 1.1.1.79). Catalysed by glyoxylate/hydroxypyruvate reductase: 111507042.
- Glycolate <=> Glyoxylate. Glycolate + Oxygen <=> Glyoxylate + Hydrogen peroxide (R00475, EC 1.1.3.15). Catalysed by (S)-2-hydroxy-acid oxidase: Hao (111513430).
- 3-Hydroxypropanoate <=> 3-Oxopropanoate. 3-Hydroxypropanoate + NAD+ <=> 3-Oxopropanoate + NADH + H+ (R01608, EC 1.1.1.59). Catalysed by 3-hydroxyisobutyrate/3-hydroxypropionate dehydrogenase: 111505855.
- Succinate <=> Succinyl-CoA. ITP + Succinate + CoA <=> IDP + Orthophosphate + Succinyl-CoA (R00727, EC 6.2.1.4). Catalysed by succinyl-CoA synthetase alpha subunit: Scsalpha1 (111504098), 111508033, 111516307; succinyl-CoA synthetase beta subunit: ScsbetaA (111509952), ScsbetaG (111510761).
- Fumarate + Acetoacetate <=> 4-Fumarylacetoacetate. Acetoacetate + Fumarate <=> 4-Fumarylacetoacetate + H2O (R01364, EC 3.7.1.2). Catalysed by fumarylacetoacetase: Faa (111512677).
- Pyruvate <=> Phosphoenolpyruvate. ATP + Pyruvate <=> ADP + Phosphoenolpyruvate (R00200, EC 2.7.1.40). Catalysed by pyruvate kinase: 111511199, 111515433, 111515728.
- Pyruvate <=> Acetyl-CoA. Pyruvate + CoA + NAD+ <=> Acetyl-CoA + CO2 + NADH + H+ (R00209, EC 1.2.1.104). Catalysed by pyruvate dehydrogenase E1 component subunit alpha: 111503067, 111512965; pyruvate dehydrogenase E1 component subunit beta: Pdhb (111501857); dihydrolipoyl dehydrogenase: 111511659; pyruvate dehydrogenase E2 component (dihydrolipoyllysine-residue acetyltransferase): muc (111511213).
- Succinate semialdehyde <=> Succinate. Succinate semialdehyde + NAD+ + H2O <=> Succinate + NADH + H+ (R00713, EC 1.2.1.24). Catalysed by succinate-semialdehyde dehydrogenase: Ssadh (111515111).
- Oxaloacetate <=> Phosphoenolpyruvate. GTP + Oxaloacetate <=> GDP + Phosphoenolpyruvate + CO2 (R00431, EC 4.1.1.32). Catalysed by phosphoenolpyruvate carboxykinase (GTP): 111514293.
- Oxaloacetate <=> Phosphoenolpyruvate. ITP + Oxaloacetate <=> IDP + Phosphoenolpyruvate + CO2 (R00726, EC 4.1.1.32). Catalysed by phosphoenolpyruvate carboxykinase (GTP): 111514293.
- L-Glutamate <=> L-Glutamine. 2 L-Glutamate + NAD+ <=> L-Glutamine + 2-Oxoglutarate + NADH + H+ (R00093, EC 1.4.1.14). Catalysed by glutamate synthase (NADH): 111508893.
- L-Glutamate <=> 2-Oxoglutarate. L-Glutamate + NAD+ + H2O <=> 2-Oxoglutarate + Ammonia + NADH + H+ (R00243, EC 1.4.1.3). Catalysed by glutamate dehydrogenase (NAD(P)+): Gdh, 111506908.
- 2-Oxoglutarate <=> Succinyl-CoA. 2-Oxoglutarate + CoA + NAD+ <=> Succinyl-CoA + CO2 + NADH + H+ (R08549, EC 1.2.1.105). Catalysed by 2-oxoglutarate dehydrogenase E1 component: 111502030, 111513440; dihydrolipoyl dehydrogenase: 111511659; 2-oxoglutarate dehydrogenase E2 component (dihydrolipoamide succinyltransferase): 111506026.
- L-Glutamate <=> 4-Aminobutanoate. L-Glutamate <=> 4-Aminobutanoate + CO2 (R00261, EC 4.1.1.15). Catalysed by glutamate decarboxylase: 111516347.
- 4-Aminobutanoate <=> Succinate semialdehyde. 4-Aminobutanoate + 2-Oxoglutarate <=> Succinate semialdehyde + L-Glutamate (R01648, EC 2.6.1.19). Catalysed by 4-aminobutyrate aminotransferase / (S)-3-amino-2-methylpropionate transaminase: 111511411, 111515695.
- L-Glutamate <=> L-Glutamyl-tRNA(Glu). tRNA(Glu) + L-Glutamate + ATP <=> L-Glutamyl-tRNA(Glu) + Diphosphate + AMP (R05578, EC 6.1.1.17). Catalysed by glutamyl-tRNA synthetase: GluRS-m (111503927); bifunctional glutamyl/prolyl-tRNA synthetase: GluProRS (111509411).
- Porphobilinogen <=> Hydroxymethylbilane. 4 Porphobilinogen + H2O <=> Hydroxymethylbilane + 4 Ammonia (R00084, EC 2.5.1.61). Catalysed by hydroxymethylbilane synthase: l(3)02640 (111506478).
- Hydroxymethylbilane <=> Uroporphyrinogen III. Hydroxymethylbilane <=> Uroporphyrinogen III + H2O (R03165, EC 4.2.1.75). Catalysed by uroporphyrinogen-III synthase: 111515734.
- Isocitrate <=> 2-Oxoglutarate. Isocitrate + NAD+ <=> 2-Oxoglutarate + CO2 + NADH + H+ (R00709, EC 1.1.1.41). Catalysed by isocitrate dehydrogenase (NAD+): Idh3b (111507696), Idh3a (111509624), 111511215, 111512336.
- 3-Phospho-D-glycerate <=> 3-Phosphonooxypyruvate. 3-Phospho-D-glycerate + NAD+ <=> 3-Phosphonooxypyruvate + NADH + H+ (R01513, EC 1.1.1.95). Catalysed by D-3-phosphoglycerate dehydrogenase / 2-oxoglutarate reductase: 111502501.
- D-Ribose 5-phosphate <=> 5-Phospho-alpha-D-ribose 1-diphosphate. ATP + D-Ribose 5-phosphate <=> AMP + 5-Phospho-alpha-D-ribose 1-diphosphate (R01049, EC 2.7.6.1). Catalysed by ribose-phosphate pyrophosphokinase: Prps (111502106).
- L-2-Aminoadipate 6-semialdehyde <=> L-2-Aminoadipate. L-2-Aminoadipate 6-semialdehyde + NAD+ + H2O <=> L-2-Aminoadipate + NADH + H+ (R03102, EC 1.2.1.31). Catalysed by aldehyde dehydrogenase family 7 member A1: Aldh7A1.
- L-2-Aminoadipate 6-semialdehyde <=> L-2-Aminoadipate. L-2-Aminoadipate 6-semialdehyde + NADP+ + H2O <=> L-2-Aminoadipate + NADPH + H+ (R03103, EC 1.2.1.31). Catalysed by aldehyde dehydrogenase family 7 member A1: Aldh7A1.
- L-Serine <=> 5,10-Methylenetetrahydromethanopterin. L-Serine + 5,6,7,8-Tetrahydromethanopterin <=> 5,10-Methylenetetrahydromethanopterin + Glycine + H2O (R09099, EC 2.1.2.1). Catalysed by glycine hydroxymethyltransferase: Shmt.
- 2-Phospho-D-glycerate <=> 3-Phospho-D-glycerate (R01518, EC 5.4.2.11). Catalysed by 2,3-bisphosphoglycerate-dependent phosphoglycerate mutase: 111502257, 111504634.
- alpha-D-Glucose 6-phosphate <=> beta-D-Fructose 6-phosphate (R02740, EC 5.3.1.9). Catalysed by glucose-6-phosphate isomerase: Pgi.
- Homogentisate <=> 4-Maleylacetoacetate. Homogentisate + Oxygen <=> 4-Maleylacetoacetate (R02519, EC 1.13.11.5). Catalysed by homogentisate 1,2-dioxygenase: hgo (111512632).
- 3-Fumarylpyruvate <=> Fumarate + Pyruvate. 3-Fumarylpyruvate + H2O <=> Fumarate + Pyruvate (R01085, EC 3.7.1.5). Catalysed by acylpyruvate hydrolase: 111515512.
- S-(Hydroxymethyl)glutathione <=> S-Formylglutathione. S-(Hydroxymethyl)glutathione + NAD+ <=> S-Formylglutathione + NADH + H+ (R06983, EC 1.1.1.284). Catalysed by S-(hydroxymethyl)glutathione dehydrogenase / alcohol dehydrogenase: Fdh (111506142).
- Xanthine <=> Urate. Xanthine + NAD+ + H2O <=> Urate + NADH + H+ (R02103, EC 1.17.1.4). Catalysed by xanthine dehydrogenase/oxidase: 111502823, 111508569, 111509937, 111509938, 111514068.
- Ammonia <=> L-Glutamine. ATP + L-Glutamate + Ammonia <=> ADP + Orthophosphate + L-Glutamine (R00253, EC 6.3.1.2). Catalysed by glutamine synthetase: 111509813, 111510538.
- 3'-Phosphoadenylyl sulfate <=> Adenylyl sulfate. 3'-Phosphoadenylyl sulfate + H2O <=> Adenylyl sulfate + Orthophosphate (R00508, EC 3.1.3.7). Catalysed by 3'(2'), 5'-bisphosphate nucleotidase: 111511943; Golgi-resident PAP phosphatase: 111512384.
- Sulfite <=> Sulfate. Sulfite + Oxygen + H2O <=> Sulfate + Hydrogen peroxide (R00533, EC 1.8.3.1). Catalysed by sulfite oxidase: 111509737, shop (111509841).
- Hydrogen sulfide <=> S-Sulfanylglutathione. Hydrogen sulfide + Glutathione + Quinone <=> S-Sulfanylglutathione + Hydroquinone (R11929, EC 1.8.5.8). Catalysed by eukaryotic sulfide quinone oxidoreductase: Sqor (111507162).
- S-Sulfanylglutathione <=> Sulfite. S-Sulfanylglutathione + Oxygen + H2O <=> Glutathione + Sulfite (R08678, EC 1.13.11.18). Catalysed by sulfur dioxygenase: 111512082.
- Methanethiol <=> Hydrogen sulfide. Methanethiol + Oxygen + H2O <=> Hydrogen sulfide + Formaldehyde + Hydrogen peroxide (R01851, EC 1.8.3.4). Catalysed by methanethiol oxidase: 111513093.
- D-Glucose 1-phosphate <=> UDP-glucose. UTP + D-Glucose 1-phosphate <=> Diphosphate + UDP-glucose (R00289, EC 2.7.7.9). Catalysed by UTP--glucose-1-phosphate uridylyltransferase: UGP (111513623).
- UDP-glucose <=> UDP-glucuronate. UDP-glucose + H2O + 2 NAD+ <=> UDP-glucuronate + 2 NADH + 2 H+ (R00286, EC 1.1.1.22). Catalysed by UDPglucose 6-dehydrogenase: sgl (111503705).
- O-Phospho-L-serine <=> L-Serine. O-Phospho-L-serine + H2O <=> L-Serine + Orthophosphate (R00582, EC 3.1.3.3). Catalysed by phosphoserine phosphatase: aay (111503650).
- Ethanol <=> Acetaldehyde. Ethanol + NADP+ <=> Acetaldehyde + NADPH + H+ (R00746, EC 1.1.1.2). Catalysed by alcohol dehydrogenase (NADP+): 111503142, 111505069, 111507641, 111507652, 111507670, 111508857, 111511156.
- Ethanol <=> Acetaldehyde. Ethanol + NAD+ <=> Acetaldehyde + NADH + H+ (R00754, EC 1.1.1.1). Catalysed by S-(hydroxymethyl)glutathione dehydrogenase / alcohol dehydrogenase: Fdh.
- D-Fructose 1-phosphate <=> Glycerone phosphate. D-Fructose 1-phosphate <=> Glycerone phosphate + D-Glyceraldehyde (R02568, EC 4.1.2.13). Catalysed by fructose-bisphosphate aldolase, class I: Ald1.
- alpha-D-Glucose <=> beta-D-Glucose (R01602, EC 5.1.3.3). Catalysed by aldose 1-epimerase: 111504165, 111504166, 111507243.
- D-Glucono-1,5-lactone <=> D-Gluconic acid. D-Glucono-1,5-lactone + H2O <=> D-Gluconic acid (R01519, EC 3.1.1.17). Catalysed by gluconolactonase: 111513173, 111516403, 111516404.
- beta-D-Glucose <=> beta-D-Glucose 6-phosphate. ATP + beta-D-Glucose <=> ADP + beta-D-Glucose 6-phosphate (R01600, EC 2.7.1.1). Catalysed by hexokinase: 111507602.
- alpha-D-Glucose <=> alpha-D-Glucose 6-phosphate. ATP + alpha-D-Glucose <=> ADP + alpha-D-Glucose 6-phosphate (R01786, EC 2.7.1.1). Catalysed by hexokinase: 111507602.
- D-Glucose 1-phosphate <=> alpha-D-Glucose 6-phosphate (R00959, EC 5.4.2.2). Catalysed by phosphoglucomutase: Pgm1 (111504735), Pgm2a (111506850).
- Butanoyl-CoA <=> Crotonoyl-CoA. Butanoyl-CoA + FAD <=> FADH2 + Crotonoyl-CoA (R01175, EC 1.3.8.1). Catalysed by butyryl-CoA dehydrogenase: 111504464, 111506753.
- Benzoyl phosphate <=> Benzoate. Benzoyl phosphate + H2O <=> Benzoate + Orthophosphate (R01421, EC 3.6.1.7). Catalysed by acylphosphatase: 111505977, 111506856.
- Pyridoxamine <=> Pyridoxal. Pyridoxamine + H2O + Oxygen <=> Pyridoxal + Ammonia + Hydrogen peroxide (R01710, EC 1.4.3.5). Catalysed by pyridoxamine 5'-phosphate oxidase: 111514382, 111516162.
- Pyridoxine <=> Pyridoxal. Pyridoxine + Oxygen <=> Pyridoxal + Hydrogen peroxide (R01711, EC 1.4.3.5). Catalysed by pyridoxamine 5'-phosphate oxidase: 111514382, 111516162.
- L-Threonine <=> Glycine. L-Threonine <=> Glycine + Acetaldehyde (R00751, EC 4.1.2.48). Catalysed by threonine aldolase: 111504033, 111504035.
- Pectate <=> Digalacturonate. Pectate + H2O <=> Digalacturonate + Pectate (R02360, EC 3.2.1.15). Catalysed by polygalacturonase: 111505175, 111505184, 111505286, 111505710, 111505961, 111505962, 111505963, 111505965, 111510852, 111511309, 111515669, 111518168.
- (S)-Lactate <=> Pyruvate. (S)-Lactate + NAD+ <=> Pyruvate + NADH + H+ (R00703, EC 1.1.1.27). Catalysed by L-lactate dehydrogenase: Ldh (111515985).
- epsilon-Caprolactone <=> 6-Hydroxyhexanoic acid. epsilon-Caprolactone + H2O <=> 6-Hydroxyhexanoic acid (R03751, EC 3.1.1.17). Catalysed by gluconolactonase: 111513173, 111516403, 111516404.
- 6-Hydroxyhexanoic acid <=> Adipate semialdehyde. 6-Hydroxyhexanoic acid + NADP+ <=> Adipate semialdehyde + NADPH + H+ (R05231, EC 1.1.1.2). Catalysed by alcohol dehydrogenase (NADP+): 111503142, 111505069, 111507641, 111507652, 111507670, 111508857, 111511156.
- 3-Hydroxy-3-(4-methylpent-3-en-1-yl)glutaryl-CoA <=> 7-Methyl-3-oxo-6-octenoyl-CoA. 3-Hydroxy-3-(4-methylpent-3-en-1-yl)glutaryl-CoA <=> 7-Methyl-3-oxo-6-octenoyl-CoA + Acetate (R08090, EC 4.1.3.4). Catalysed by hydroxymethylglutaryl-CoA lyase: 111516188.
- 3-Hydroxy-5-methylhex-4-enoyl-CoA <=> 5-Methyl-3-oxo-4-hexenoyl-CoA. 3-Hydroxy-5-methylhex-4-enoyl-CoA + NAD+ <=> 5-Methyl-3-oxo-4-hexenoyl-CoA + NADH + H+ (R08094, EC 1.1.1.35). Catalysed by 3-hydroxyacyl-CoA dehydrogenase: 111509478, 111517440.
- O-Phospho-L-serine <=> 3-Phosphonooxypyruvate. O-Phospho-L-serine + 2-Oxoglutarate <=> 3-Phosphonooxypyruvate + L-Glutamate (R04173, EC 2.6.1.52). Catalysed by phosphoserine aminotransferase: 111507255, 111507922.
- Chloroacetaldehyde <=> Chloroacetic acid. Chloroacetaldehyde + NAD+ + H2O <=> Chloroacetic acid + NADH + H+ (R05286, EC 1.2.1.3). Catalysed by aldehyde dehydrogenase (NAD+): 111506486, Aldh, 111509871.
- trans-3-Chloro-2-propene-1-ol <=> trans-3-Chloroallyl aldehyde. trans-3-Chloro-2-propene-1-ol + NAD+ <=> trans-3-Chloroallyl aldehyde + NADH + H+ (R05233, EC 1.1.1.1). Catalysed by S-(hydroxymethyl)glutathione dehydrogenase / alcohol dehydrogenase: Fdh.
- trans-3-Chloroallyl aldehyde <=> trans-3-Chloroacrylic acid. trans-3-Chloroallyl aldehyde + H2O <=> trans-3-Chloroacrylic acid + 2 H+ (R05237, EC 1.2.1.3). Catalysed by aldehyde dehydrogenase (NAD+): 111506486, Aldh, 111509871.
- cis-3-Chloro-2-propene-1-ol <=> cis-3-Chloroallyl aldehyde. cis-3-Chloro-2-propene-1-ol + NAD+ <=> cis-3-Chloroallyl aldehyde + NADH + H+ (R05234, EC 1.1.1.1). Catalysed by S-(hydroxymethyl)glutathione dehydrogenase / alcohol dehydrogenase: Fdh.
- cis-3-Chloroallyl aldehyde <=> cis-3-Chloroacrylic acid. cis-3-Chloroallyl aldehyde + H2O <=> cis-3-Chloroacrylic acid + 2 H+ (R05238, EC 1.2.1.3). Catalysed by aldehyde dehydrogenase (NAD+): 111506486, Aldh, 111509871.
- Phenylacetaldehyde <=> Phenylacetic acid. Phenylacetaldehyde + NAD+ + H2O <=> Phenylacetic acid + NADH + H+ (R02536, EC 1.2.1.5). Catalysed by aldehyde dehydrogenase (NAD(P)+): 111507112, 111515135, 111515823, 111516030.
- Phenylacetaldehyde <=> Phenylacetic acid. Phenylacetaldehyde + NADP+ + H2O <=> Phenylacetic acid + NADPH + H+ (R02537, EC 1.2.1.5). Catalysed by aldehyde dehydrogenase (NAD(P)+): 111507112, 111515135, 111515823, 111516030.
- 1-Hydroxymethylnaphthalene <=> 1-Naphthaldehyde. 1-Hydroxymethylnaphthalene + NAD+ <=> 1-Naphthaldehyde + NADH + H+ (R06917, EC 1.1.1.1). Catalysed by S-(hydroxymethyl)glutathione dehydrogenase / alcohol dehydrogenase: Fdh.
- (2-Naphthyl)methanol <=> 2-Naphthaldehyde. (2-Naphthyl)methanol + NAD+ <=> 2-Naphthaldehyde + NADH + H+ (R06927, EC 1.1.1.1). Catalysed by S-(hydroxymethyl)glutathione dehydrogenase / alcohol dehydrogenase: Fdh.
- L-Fuconate <=> 2-Dehydro-3-deoxy-L-fuconate. L-Fuconate <=> 2-Dehydro-3-deoxy-L-fuconate + H2O (R03688, EC 4.2.1.68). Catalysed by L-fuconate dehydratase: 111513249.

Other genes on the map
- Amacr (111517351): alpha-methylacyl-CoA racemase [K01796; EC 5.1.99.4]

This pathway is Microbial metabolism in diverse environments - Leptinotarsa decemlineata (Colorado potato beetle).
KEGG pathway ldc01120
Class: Pathway map

Modules complete in this genome
- Pentose phosphate pathway (Pentose phosphate cycle) (M00004)
- Pentose phosphate pathway, oxidative phase, glucose-6P => ribulose-5P (M00006)
- Pentose phosphate pathway, non-oxidative phase, fructose-6P => ribose-5P (M00007)
